Pathway: Cobalamin transport and metabolism - Salinarchaeum sp. IM2453
KEGG pathway saim04980
Organism: Salinarchaeum sp. IM2453 (Prokaryotes > Archaea > Methanobacteriota > Salinarchaeum)
Genes are placed on KEGG's reference pathway by orthology. The organism may not use every step.
Class: Organismal Systems > Digestive system

[Interactions and regulation (reference wiring, genes placed by orthology)]
K0C01_03735 [MMAB] activates Cob(II)alamin by binding.
Cobamide coenzyme binds meaB.

[Genes]
K0C01_03735: cob(I)yrinic acid a,c-diamide adenosyltransferase [K00798; EC 2.5.1.17]
meaB (K0C01_10955): methylmalonyl Co-A mutase-associated GTPase MeaB [K07588; EC 3.6.5.-]
